bin66.mdl (vicru93/Community-scale-metabolic-modelling-in-AD): Cysteine and methionine metabolism
Organism: an organism or community that the file does not name
20 reactions and 25 genes.
The model file names no subsystems; reactions are grouped by the subsystem or pathway that their identifiers have in BiGG, VMH, KEGG or MetaCyc, so a group may be only a fragment of its pathway.

- Acetyl-CoA + L-Serine => CoA + O-Acetyl-L-serine in the cytosol. acetyl-CoA:L-serine O-acetyltransferase (EC 2.3.1.30), encoded by bin66.fa_assembly.RAST.CDS.1146_mRNA and bin66.fa_assembly.RAST.CDS.1146.
- H2S + O-Acetyl-L-serine => Acetate + L-Cysteine in the cytosol. O3-acetyl-L-serine:hydrogen-sulfide 2-amino-2-carboxyethyltransferase (EC 2.5.1.47, 2.5.1.65), encoded by bin66.fa_assembly.RAST.CDS.1746_mRNA and bin66.fa_assembly.RAST.CDS.1746.
- 2-Oxoglutarate + L-Cysteine <=> L-Glutamate + Mercaptopyruvate in the cytosol. L-Cysteine:2-oxoglutarate aminotransferase (EC 2.6.1.1, 2.6.1.3), encoded by bin66.fa_assembly.RAST.CDS.937 and bin66.fa_assembly.RAST.CDS.937_mRNA and bin66.fa_assembly.RAST.CDS.2568_mRNA and bin66.fa_assembly.RAST.CDS.2568.
- 2-Oxoglutarate + L-Cysteate <=> L-Glutamate + 3-Sulfopyruvate in the cytosol. L-Cysteate:2-oxoglutarate aminotransferase (EC 2.6.1.1), encoded by bin66.fa_assembly.RAST.CDS.937 and bin66.fa_assembly.RAST.CDS.937_mRNA and bin66.fa_assembly.RAST.CDS.2568_mRNA and bin66.fa_assembly.RAST.CDS.2568.
- L-Cysteine + O-Succinyl-L-homoserine => Succinate + H+ + (2R)-2-azaniumyl-4-{[(2R)-2-azaniumyl-2-carboxylatoethyl]sulfanyl}butanoate in the cytosol. O-Succinyl-L-homoserine succinate-lyase (adding cysteine) (EC 4.2.99.9, 2.5.1.48), encoded by bin66.fa_assembly.RAST.CDS.1747.
- Acetyl-CoA + L-Homoserine => CoA + O-Acetyl-L-homoserine in the cytosol. Acetyl-CoA:L-homoserine O-acetyltransferase (EC 2.3.1.31), encoded by bin66.fa_assembly.RAST.CDS.516_mRNA and bin66.fa_assembly.RAST.CDS.516.
- H2S2O3 + O-Acetyl-L-homoserine + trdrd => Acetate + H+ + Sulfite + Homocysteine + trdox in the cytosol. O-acetyl-L-homoserine acetate-lyase (L-homocysteine forming), encoded by bin66.fa_assembly.RAST.CDS.1747.
- Homocysteine + 5-Methyltetrahydrofolate <=> L-Methionine + Tetrahydrofolate in the cytosol. 5-Methyltetrahydrofolate:L-homocysteine S-methyltransferase (EC 2.1.1.13), encoded by bin66.fa_assembly.RAST.CDS.2519 and bin66.fa_assembly.RAST.CDS.2519_mRNA.
- H2O + ATP + L-Methionine => Phosphate + PPi + S-Adenosyl-L-methionine + H+ in the cytosol. ATP:L-methionine S-adenosyltransferase (EC 2.5.1.6), encoded by bin66.fa_assembly.RAST.CDS.974 and bin66.fa_assembly.RAST.CDS.974_mRNA.
- S-Adenosyl-L-methionine + H+ => CO2 + S-Adenosylmethioninamine in the cytosol. S-adenosyl-L-methionine carboxy-lyase [(5-deoxy-5-adenosyl)(3-aminopropyl)methylsulfonium-forming] (EC 4.1.1.50), no gene assigned.
- S-Adenosylmethioninamine + Putrescine => H+ + 5-Methylthioadenosine + Spermidine in the cytosol. S-Adenosylmethioninamine:putrescine 3-aminopropyltransferase (EC 2.5.1.16), no gene assigned.
- Phosphate + 5-Methylthioadenosine <=> Adenine + methylthioribose-1-phosphate in the cytosol. S-methyl-5'-thioadenosine:phosphate S-methyl-5-thio-alpha-D-ribosyl-transferase (EC 2.4.2.28), encoded by bin66.fa_assembly.RAST.CDS.243_mRNA and bin66.fa_assembly.RAST.CDS.243.
- methylthioribose-1-phosphate <=> methylthioribulose-1-phosphate in the cytosol. 5-Methylthio-5-deoxy-D-ribose-1-phosphate ketol-isomerase (EC 5.3.1.23), encoded by bin66.fa_assembly.RAST.CDS.2516_mRNA and bin66.fa_assembly.RAST.CDS.2516.
- H2O + 5-Methylthioadenosine => 5-Methylthio-D-ribose + Adenine in the cytosol. Methylthioadenosine methylthioribohydrolase (EC 3.2.2.16, 3.2.2.9), no gene assigned.
- H2O + L-Methionine + trdox <=> L-Methionine S-oxide + trdrd in the cytosol. L-methionine:oxidized-thioredoxin S-oxidoreductase (EC 1.8.4.14, 1.8.4.13), encoded by (bin66.fa_assembly.RAST.CDS.2068_mRNA and bin66.fa_assembly.RAST.CDS.2068) or (bin66.fa_assembly.RAST.CDS.2595 and bin66.fa_assembly.RAST.CDS.2595_mRNA).
- H2S + O-Acetyl-L-homoserine => Acetate + Homocysteine in the cytosol. O-acetyl-L-homoserine:hydrogen sulfide S-(3-amino-3-carboxypropyl)transferase (EC 2.5.1.49, 4.2.99.10), encoded by bin66.fa_assembly.RAST.CDS.1747.
- H2O + S-Adenosyl-homocysteine => Homocysteine + Adenosine in the cytosol. S-Adenosyl-L-homocysteine hydrolase (EC 3.3.1.1), encoded by bin66.fa_assembly.RAST.CDS.973_mRNA and bin66.fa_assembly.RAST.CDS.973.
- Succinyl-CoA + L-Homoserine => CoA + O-Succinyl-L-homoserine in the cytosol. Succinyl-CoA:L-homoserine O-succinyltransferase (EC 2.3.1.46), no gene assigned.
- H2S + O-Succinyl-L-homoserine => Succinate + Homocysteine in the cytosol. O4-succinyl-L-homoserine:hydrogen sulfide S-(3-amino-3-carboxypropyl)transferase (EC 2.5.1.-, 2.5.1.48), encoded by bin66.fa_assembly.RAST.CDS.1747.
- H2O + O-Succinyl-L-homoserine => NH3 + Succinate + H+ + 2-Oxobutyrate in the cytosol. O-Succinyl-L-homoserine succinate-lyase (deaminating; 2-oxobutanoate-forming) (EC 2.5.1.48, 4.3.1.-), no gene assigned.